One subsystem of BF (cumbof/muODE), a genome-scale metabolic model of an organism or community that the file does not name: 7 reactions and 3 genes.

1. D-glucose-6-phosphate aldose-ketose-isomerase, EC 5.3.1.9
   D-glucose-6-phosphate <=> D-fructose-6-phosphate  (cytosol)
   Genes: CR626927_1_3541 or CR626927_1_78

2. D-mannose-6-phosphate aldose-ketose-isomerase, EC 5.3.1.8
   D-mannose-6-phosphate <=> D-fructose-6-phosphate  (cytosol)

3. beta-D-Glucose 6-phosphate ketol-isomerase, EC 5.3.1.9
   beta-D-Glucose 6-phosphate <=> D-fructose-6-phosphate  (cytosol)
   Genes: CR626927_1_3541 or CR626927_1_78

4. ATP:D-mannose 6-phosphotransferase, EC 2.7.1.1, 2.7.1.2
   ATP + D-Mannose => H+ + ADP + D-mannose-6-phosphate  (cytosol)
   Genes: CR626927_1_484

5. D-mannose-6-phosphate aldose-ketose-isomerase, EC 5.3.1.8
   D-mannose-6-phosphate <=> 6-O-phosphonato-beta-D-fructofuranose  (cytosol)

6. alpha-D-Glucose 6-phosphate ketol-isomerase, EC 5.3.1.9
   6-O-phosphonato-alpha-D-glucopyranose <=> 6-O-phosphonato-beta-D-fructofuranose  (cytosol)
   Genes: CR626927_1_3541 or CR626927_1_78

7. alpha-D-Glucose 6-phosphate ketol-isomerase, EC 5.3.1.9
   D-glucose-6-phosphate <=> beta-D-Glucose 6-phosphate  (cytosol)
   Genes: CR626927_1_3541 or CR626927_1_78

Subsystem: 1,5-anhydrofructose degradation